One subsystem of Path2Models BMID000000142257, a genome-scale metabolic model of Alteromonas macleodii AltDE1: 4 reactions and 2 genes.
The model assigns no subsystems; reactions are grouped by the KEGG pathway of their KEGG reaction, so a group may be only a fragment of its pathway. Arrows are two-way because the pipeline did not curate directions.

reaction | equation | compartment | EC | gene rule | PMID
protein N6-(octanoyl)lysine:sulfur sulfurtransferase | 2 5'-deoxyadenosine + 2 L-methionine zwitterion + a [lipoyl-carrier protein] N6-lipoyl-L-lysine <=> 2 S-adenosyl-L-methionine + Protein N6-(octanoyl)lysine + 2 a sulfur acceptor | intracellular | 2.8.1.8 | amad1_09725 | -
octanoyl-[acp]:protein N6-octanoyltransferase | apoprotein + octanoyl-[acyl-carrier protein] <=> Protein N6-(octanoyl)lysine + holo-[acyl-carrier protein] | intracellular | 2.3.1.181 | amad1_09730 | -
lipoyl-[acp]:protein N6-lipoyltransferase | holo-[acyl-carrier protein] + a [lipoyl-carrier protein] N6-lipoyl-L-lysine <=> Lipoyl-[acp] + apoprotein | intracellular | 2.3.1.181 | amad1_09730 | -
octanoyl-[acp]:sulfur sulfurtransferase | 2 5'-deoxyadenosine + 2 L-methionine zwitterion + Lipoyl-[acp] <=> 2 S-adenosyl-L-methionine + 2 a sulfur acceptor + octanoyl-[acyl-carrier protein] | intracellular | 2.8.1.8 | amad1_09725 | -

Subsystem: Lipoic acid metabolism